Cardiolipin Biosynthesis CL(i-12:0/a-15:0/i-22:0/18:2(9Z,11Z)) (SMP0050056, PW050964)

Organism: Homo sapiens
Category: Disease

Description
Cardiolipin (CL) is an important component of the inner mitochondrial membrane where it constitutes about 20% of the total lipid composition. It is essential for the optimal function of numerous enzymes that are involved in mitochondrial energy metabolism. (Wikipedia) Cardiolipin biosynthesis occurs mainly in the mitochondria, but there also exists an alternative synthesis route for CDP-diacylglycerol that takes place in the endoplasmic reticulum. This second route may supplement this pathway. All membrane-localized enzymes are coloured dark green in the image. First, dihydroxyacetone phosphate (or glycerone phosphate) from glycolysis is used by the cytosolic enzyme glycerol-3-phosphate dehydrogenase [NAD(+)] to synthesize sn-glycerol 3-phosphate. Second, the mitochondrial outer membrane enzyme glycerol-3-phosphate acyltransferase esterifies an acyl-group to the sn-1 position of sn-glycerol 3-phosphate to form 1-acyl-sn-glycerol 3-phosphate (lysophosphatidic acid or LPA). Third, the enzyme 1-acyl-sn-glycerol-3-phosphate acyltransferase converts LPA into phosphatidic acid (PA or 1,2-diacyl-sn-glycerol 3-phosphate) by esterifying an acyl-group to the sn-2 position of the glycerol backbone. PA is then transferred to the inner mitochondrial membrane to continue cardiolipin synthesis. Fourth, magnesium-dependent phosphatidate cytidylyltransferase catalyzes the conversion of PA into CDP-diacylglycerol. Fifth, CDP-diacylglycerol--glycerol-3-phosphate 3-phosphatidyltransferase synthesizes phosphatidylglycerophosphate (PGP). Sixth, phosphatidylglycerophosphatase and protein-tyrosine phosphatase dephosphorylates PGP to form phosphatidylglycerol (PG). Last, cardiolipin synthase catalyzes the synthesis of cardiolipin by transferring a phosphatidyl group from a second CDP-diacylglycerol to PG. It requires a divalent metal cation cofactor. Newly synthesized cardiolipins undergo remodeling, a process carried out by the enzyme tafazzin. A mutated tafazzin gene disrupts this post-synthetic remodeling and causes Barth syndrome (BTHS), an X-linked human disease (PMID: 16973164). BTHS patients seem to lack acyl specificity and consequently, many potential cardiolipin species can exist (PMID: 16226238).

Steps
1. NADH + Dihydroxyacetone phosphate + Hydrogen Ion => NAD + Glycerol 3-phosphate; catalyst: Glycerol-3-phosphate dehydrogenase [NAD(+)], cytoplasmic (GPD1)
2. Isododecanoyl-CoA + Glycerol 3-phosphate => Coenzyme A + LPA(i-12:0/0:0); catalyst: Glycerol-3-phosphate acyltransferase 1, mitochondrial (GPAM)
3. LPA(i-12:0/0:0) + Anteisopentadecanoyl-CoA => Coenzyme A + PA(i-12:0/a-15:0); catalyst: 1-acyl-sn-glycerol-3-phosphate acyltransferase epsilon (AGPAT5)
4. Cytidine triphosphate + PA(i-12:0/a-15:0) => CDP-DG(i-12:0/a-15:0) + Pyrophosphate; catalyst: Phosphatidate cytidylyltransferase 2 (CDS2); EC 2.7.7.41
5. CDP-DG(i-12:0/a-15:0) + Glycerol 3-phosphate => Cytidine monophosphate + PGP(i-12:0/a-15:0); catalyst: CDP-diacylglycerol--glycerol-3-phosphate 3-phosphatidyltransferase, mitochondrial (PGS1); EC 2.7.8.5
6. Water + PGP(i-12:0/a-15:0) => PG(i-12:0/a-15:0) + Phosphate; catalyst: Phosphatidylglycerophosphatase and protein-tyrosine phosphatase 1 (PTPMT1)
7. CDP-DG(i-22:0/18:2(9Z,11Z)) + PG(i-12:0/a-15:0) => Cytidine monophosphate + CL(i-12:0/a-15:0/i-22:0/18:2(9Z,11Z)); catalyst: Cardiolipin synthase (CRLS1)

Linked pathways
Glycolysis via Dihydroxyacetone phosphate

Proteins
Phosphatidate cytidylyltransferase 2 (CDS2, O95674); Cardiolipin synthase (CRLS1, Q9UJA2); CDP-diacylglycerol--glycerol-3-phosphate 3-phosphatidyltransferase, mitochondrial (PGS1, Q32NB8); Glycerol-3-phosphate acyltransferase 1, mitochondrial (GPAM, Q9HCL2); Glycerol-3-phosphate dehydrogenase [NAD(+)], cytoplasmic (GPD1, P21695); Phosphatidylglycerophosphatase and protein-tyrosine phosphatase 1 (PTPMT1, Q8WUK0); 1-acyl-sn-glycerol-3-phosphate acyltransferase epsilon (AGPAT5, Q9NUQ2)

Metabolites
Anteisopentadecanoyl-CoA; CDP-DG(i-12:0/a-15:0); CDP-DG(i-22:0/18:2(9Z,11Z)); CL(i-12:0/a-15:0/i-22:0/18:2(9Z,11Z)); Coenzyme A; Cytidine monophosphate; Cytidine triphosphate; Dihydroxyacetone phosphate; Glycerol 3-phosphate; Hydrogen Ion; Isododecanoyl-CoA; LPA(i-12:0/0:0); NAD; NADH; PA(i-12:0/a-15:0); PG(i-12:0/a-15:0); PGP(i-12:0/a-15:0); Phosphate; Pyrophosphate; Water

References
PMID 16678169, PMID 21173190, PMID 22409430, PMID 18238778, PMID 16460752, PMID 24549054, PMID 7772607, PMID 14702039, PMID 17974005